One subsystem of Gut microbiome atlas model msp_0080, a genome-scale metabolic model of Prevotellamassilia timonensis (metagenomic species pangenome msp_0080): 17 reactions.
The model file names no subsystems; reactions are grouped by the subsystem or pathway that their identifiers have in BiGG, VMH, KEGG or MetaCyc, so a group may be only a fragment of its pathway.

- NAD + D-Mannitol <=> NADH + H+ + D-Fructose in the cytosol. D-Mannitol:NAD+ 2-oxidoreductase (EC 1.1.1.11, 1.1.1.67), no gene assigned.
- NAD + Sorbitol <=> NADH + H+ + D-Fructose in the cytosol. D-Glucitol:NAD+ 2-oxidoreductase (EC 1.1.1.14, 1.1.1.15), no gene assigned.
- H+ + D-Fructose + Protein N-pros-phosphohistidine => D-fructose-1-phosphate + Protein histidine in the cytosol. Protein-N(pai)-phosphohistidine:sugar N(pai)-phosphotransferase (EC 2.7.1.69), no gene assigned.
- ATP + D-fructose-1-phosphate => ADP + D-fructose-1,6-bisphosphate in the cytosol. ATP:D-fructose-1-phosphate 6-phosphotransferase (EC 2.7.1.56), no gene assigned.
- D-fructose-1-phosphate => Glycerone-phosphate + D-Glyceraldehyde in the cytosol. D-Fructose 1-phosphate D-glyceraldehyde-3-phosphate-lyase (EC 4.1.2.13), no gene assigned.
- L-Rhamnulose 1-phosphate <=> Glycerone-phosphate + L-Lactaldehyde in the cytosol. L-Rhamnulose-1-phosphate lactaldehyde-lyase (EC 4.1.2.19), no gene assigned.
- NADPH + D-Glucose + H+ => NADP + Sorbitol in the cytosol. alpha-D-Glucose:NADP+ 1-oxidoreductase (EC 1.1.1.21), no gene assigned.
- H+ + Sorbitol + Protein N-pros-phosphohistidine => Sorbitol 6-phosphate + Protein histidine in the cytosol. Protein-N(pai)-phosphohistidine:sugar N(pai)-phosphotransferase (EC 2.7.1.69), no gene assigned.
- L-Rhamnose <=> L-Rhamnulose in the cytosol. L-Rhamnose ketol-isomerase (EC 5.3.1.14), no gene assigned.
- ATP + L-Rhamnulose <=> ADP + L-Rhamnulose 1-phosphate in the cytosol. ATP:L-rhamnulose 1-phosphotransferase (EC 2.7.1.5), no gene assigned.
- ATP + L-Fucose <=> ADP + L-Fucose 1-phosphate in the cytosol. ATP:6-deoxy-L-galactose 1-phosphotransferase (EC 2.7.1.52), no gene assigned.
- L-Fucose <=> L-Fuculose in the cytosol. L-Fucose ketol-isomerase (EC 5.3.1.25), no gene assigned.
- H+ + D-Mannose + Protein N-pros-phosphohistidine => D-mannose-6-phosphate + Protein histidine in the cytosol. Protein-N(pai)-phosphohistidine:sugar N(pai)-phosphotransferase (EC 2.7.1.69), no gene assigned.
- D-mannose-6-phosphate <=> D-Mannose1-phosphate in the cytosol. D-Mannose 6-phosphate 1,6-phosphomutase (EC 5.4.2.8), no gene assigned.
- GTP + D-Mannose1-phosphate <=> PPi + GDP-mannose in the cytosol. GTP:alpha-D-mannose-1-phosphate guanylyltransferase (EC 2.7.7.13), no gene assigned.
- GDP-mannose => H2O + GDP-4-dehydro-D-rhamnose in the cytosol. GDPmannose 4,6-hydro-lyase (EC 4.2.1.47), no gene assigned.
- NADPH + H+ + GDP-4-dehydro-D-rhamnose => NADP + GDP-L-fucose in the cytosol. GDP-L-fucose:NADP+ 4-oxidoreductase (3,5-epimerizing) (EC 1.1.1.271), no gene assigned.

Subsystem: Fructose and mannose metabolism